Transport, Peroxisomal in Yarrowia lipolytica CLIB122
Subsystem of Kavšček2015 - Genome-scale metabolic model of Yarrowia lipolytica (iMK735) (27410/group-assingment-team-10), a genome-scale metabolic model of Yarrowia lipolytica CLIB122. It holds 41 reactions and 6 genes.

1. 3 4 hydroxyphenyl pyruvate peroxisomal transport via proton symport
   3 4 Hydroxyphenyl pyruvate [cytosol] + H [cytosol] <=> 3 4 Hydroxyphenyl pyruvate [peroxisome] + H [peroxisome]

2. 4 hydroxy 2 oxoglutarate peroxisomal transport via diffusion
   4 Hydroxy 2 oxoglutarate [cytosol] <=> 4 Hydroxy 2 oxoglutarate [peroxisome]

3. acetylcarnitine transport out of peroxisome
   O Acetylcarnitine [peroxisome] => O Acetylcarnitine [cytosol]

4. acetate transport peroxisomal
   Acetate [cytosol] <=> Acetate [peroxisome]

5. aspartate glutamate peroxisomal shuttle
   L Aspartate [cytosol] + L Glutamate [peroxisome] <=> L Glutamate [cytosol] + L Aspartate [peroxisome]

6. AMPATP transporter peroxisomal
   ATP [cytosol] + AMP [peroxisome] + H [peroxisome] => AMP [cytosol] + H [cytosol] + ATP [peroxisome]
   Genes: YALI0E03058g

7. ADPATP transporter peroxisomal YL
   ATP [cytosol] + ADP [peroxisome] + H [peroxisome] => ADP [cytosol] + H [cytosol] + ATP [peroxisome]
   Genes: YALI0E03058g

8. CO2 peroxisomal transport
   CO2 [cytosol] <=> CO2 [peroxisome]

9. carnitine acetylcarnitine carrier peroxisomal
   L Carnitine [cytosol] + O Acetylcarnitine [peroxisome] => O Acetylcarnitine [cytosol] + L Carnitine [peroxisome]

10. carnitine transport into peroxsiome
   L Carnitine [cytosol] => L Carnitine [peroxisome]

11. cystathione peroxisomal transport
   L Cystathionine [cytosol] <=> L Cystathionine [peroxisome]

12. L erythro 4 hydroxyglutamate peroxisomal transport via diffusion
   L erythro 4 Hydroxyglutamate [cytosol] <=> L erythro 4 Hydroxyglutamate [peroxisome]

13. fatty acid peroxisomal transport
   Decanoate n C100 [cytosol] => Decanoate n C100 [peroxisome]
   Genes: YALI0C04092g

14. fatty acid peroxisomal transport
   Dodecanoate n C120 [cytosol] => Dodecanoate n C120 [peroxisome]
   Genes: YALI0C04092g

15. fatty acid peroxisomal transport via ABC system
   Tetradecanoyl CoA n C140CoA [cytosol] + ATP [peroxisome] + H2O [peroxisome] => ADP [peroxisome] + H [peroxisome] + Phosphate [peroxisome] + Tetradecanoyl CoA n C140CoA [peroxisome]
   Genes: YALI0A06655g and YALI0D04246g

16. fatty acid peroxisomal transport
   tetradecanoate n C140 [cytosol] => tetradecanoate n C140 [peroxisome]

17. fatty acid peroxisomal transport via ABC system
   Tetradecenoyl CoA n C141CoA [cytosol] + ATP [peroxisome] + H2O [peroxisome] => ADP [peroxisome] + H [peroxisome] + Phosphate [peroxisome] + Tetradecenoyl CoA n C141CoA [peroxisome]
   Genes: YALI0A06655g and YALI0D04246g

18. fatty acid peroxisomal transport
   tetradecenoate n C141 [cytosol] => tetradecenoate n C141 [peroxisome]

19. fatty acyl CoA peroxisomal transport via ABC system
   Palmitoyl CoA n C160CoA [cytosol] + ATP [peroxisome] + H2O [peroxisome] => ADP [peroxisome] + H [peroxisome] + Phosphate [peroxisome] + Palmitoyl CoA n C160CoA [peroxisome]
   Genes: YALI0A06655g and YALI0D04246g

20. fatty acid peroxisomal transport
   Hexadecanoate n C160 [cytosol] => Hexadecanoate n C160 [peroxisome]

21. fatty acyl CoA peroxisomal transport via ABC system
   Hexadecenoyl CoA n C161CoA [cytosol] + ATP [peroxisome] + H2O [peroxisome] => ADP [peroxisome] + H [peroxisome] + Hexadecenoyl CoA n C161CoA [peroxisome] + Phosphate [peroxisome]
   Genes: YALI0A06655g and YALI0D04246g

22. fatty acid peroxisomal transport
   Hexadecenoate n C161 [cytosol] => Hexadecenoate n C161 [peroxisome]

23. fatty acyl CoA transport via ABC system
   Stearoyl CoA n C180CoA [cytosol] + ATP [peroxisome] + H2O [peroxisome] => ADP [peroxisome] + H [peroxisome] + Phosphate [peroxisome] + Stearoyl CoA n C180CoA [peroxisome]
   Genes: YALI0A06655g and YALI0D04246g

24. fatty acyl CoA peroxisomal transport via ABC system
   Octadecenoyl CoA n C181CoA [cytosol] + ATP [peroxisome] + H2O [peroxisome] => ADP [peroxisome] + H [peroxisome] + Octadecenoyl CoA n C181CoA [peroxisome] + Phosphate [peroxisome]
   Genes: YALI0A06655g and YALI0D04246g

25. fatty acyl CoA peroxisomal transport via ABC system
   Octadecynoyl CoA n C182CoA [cytosol] + ATP [peroxisome] + H2O [peroxisome] => ADP [peroxisome] + H [peroxisome] + Octadecynoyl CoA n C182CoA [peroxisome] + Phosphate [peroxisome]
   Genes: YALI0A06655g and YALI0D04246g

26. fatty acid peroxisomal transport
   tetracosanoate n C240 [cytosol] => tetracosanoate n C240 [peroxisome]
   Genes: YALI0E16016g

27. fatty acid peroxisomal transport
   hexacosanoate n C260 [cytosol] => hexacosanoate n C260 [peroxisome]
   Genes: YALI0E16016g

28. fatty acid peroxisomal transport
   octanoate n C80 [cytosol] => octanoate n C80 [peroxisome]
   Genes: YALI0C04092g

29. glyoxylate transport peroxisomal
   Glyoxylate [cytosol] <=> Glyoxylate [peroxisome]

30. H2O transport peroxisomal
   H2O [cytosol] <=> H2O [peroxisome]

31. Homocysteine peroxisomal transport via proton symport
   H [cytosol] + L Homocysteine [cytosol] <=> H [peroxisome] + L Homocysteine [peroxisome]

32. ammonia peroxisomal transport
   Ammonium [cytosol] <=> Ammonium [peroxisome]

33. NMN peroxisomal transport via proton symport
   H [cytosol] + NMN [cytosol] <=> H [peroxisome] + NMN [peroxisome]

34. phosphate peroxisomal transport via proton symport
   H [cytosol] + Phosphate [cytosol] <=> H [peroxisome] + Phosphate [peroxisome]

35. pyruvate peroxisomal transport via proton symport
   H [cytosol] + Pyruvate [cytosol] <=> H [peroxisome] + Pyruvate [peroxisome]

36. tyrosine peroxisomal transport via proton symport
   H [cytosol] + L Tyrosine [cytosol] <=> H [peroxisome] + L Tyrosine [peroxisome]

37. fatty acid peroxisomal transport YL
   hexanoate C6H12O2 C [cytosol] => hexanoate C6H12O2 C [peroxisome]
   Genes: YALI0E16775g

38. fatty acid peroxisomal transport YL
   butanoate C4H8O2 C [cytosol] => butanoate C4H8O2 C [peroxisome]
   Genes: YALI0E16775g

39. citratemalate antiport into peroxisome
   L Malate [cytosol] + Citrate [peroxisome] <=> Citrate [cytosol] + L Malate [peroxisome]

40. citrateisocitrate antiport into peroxisome
   Citrate [cytosol] + Isocitrate [peroxisome] <=> Isocitrate [cytosol] + Citrate [peroxisome]

41. malateoxaloacetate shuttle
   Oxaloacetate [cytosol] + L Malate [peroxisome] <=> L Malate [cytosol] + Oxaloacetate [peroxisome]